GCF_022693435.1 (pascalaldo/bigg_models_data): Fatty Acid Degradation
Organism: an organism or community that the file does not name
5 reactions and 1 gene.
The model file names no subsystems; reactions are grouped by the subsystem or pathway that their identifiers have in BiGG, VMH, KEGG or MetaCyc, so a group may be only a fragment of its pathway.

1. Acyl-CoA dehydrogenase (butanoyl-CoA) (ACOAD1), EC 1.3.1.44, 1.3.1.9, 1.3.99.2
   Crotonoyl-CoA + H+ + NADH -> Butanoyl-CoA + NAD+  (cytosol)
   Genes: CLOINNGCF_022693435_21295

2. Acyl-CoA dehydrogenase (hexanoyl-CoA) (ACOAD2), EC 1.3.1.44
   H+ + Trans-Hex-2-enoyl-CoA + NADH <-> Hexanoyl-CoA (n-C6:0CoA) + NAD+  (cytosol)
   Genes: CLOINNGCF_022693435_21295

3. Acyl-CoA dehydrogenase (octanoyl-CoA) (ACOAD3), EC 1.3.99.3
   NAD+ + Octanoyl-CoA (n-C8:0CoA) <-> H+ + NADH + Trans-Oct-2-enoyl-CoA  (cytosol)
   Genes: CLOINNGCF_022693435_21295

4. Fatty acid  CoA ligase  tetradecanoate (FACOAL140)
   ATP + CoA + Tetradecanoate (n-C14:0) -> AMP + Diphosphate + Tetradecanoyl-CoA (n-C14:0CoA)  (cytosol)

5. Acyl-CoA dehydrogenase (tetradecanoyl-CoA) (ACOAD6), EC 1.3.99.3
   NAD+ + Tetradecanoyl-CoA (n-C14:0CoA) <-> H+ + NADH + Trans-Tetradec-2-enoyl-CoA  (cytosol)
   Genes: CLOINNGCF_022693435_21295